Pathway: Peptidoglycan biosynthesis - Shewanella sp. LZH-2
KEGG pathway shel00550
Organism: Shewanella sp. LZH-2 (Prokaryotes > Bacteria > other Gammaproteobacteria > Shewanella)
Genes are placed on KEGG's reference pathway by orthology. The organism may not use every step.
Only part of this genome's gene assignments is listed here.
Class: Metabolism > Glycan biosynthesis and metabolism

Peptidoglycan is a macromolecule made of long aminosugar strands cross-linked by short peptides. It forms the cell wall in bacteria surrounding the cytoplasmic membrane. The glycan strands are typically comprised of repeating N-acetylglucosamine (GlcNAc) and N-acetylmuramic acid (MurNAc) disaccharides. Each MurNAc is linked to a peptide of three to five amino acid residues. Disaccharide subunits are first assembled on the cytoplasmic side of the bacterial membrane on a polyisoprenoid anchor (lipid I and II). Polymerization of disaccharide subunits by transglycosylases and cross-linking of glycan strands by transpeptidases occur on the other side of the membrane. Bacterial cell wall biosynthesis inhibitors form a major class of antibiotics.

Reactions:
* UDP-N-acetyl-alpha-D-glucosamine => UDP-N-acetyl-3-(1-carboxyvinyl)-D-glucosamine. Phosphoenolpyruvate + UDP-N-acetyl-alpha-D-glucosamine <=> UDP-N-acetyl-3-(1-carboxyvinyl)-D-glucosamine + Orthophosphate (R00660, EC 2.5.1.7). Catalysed by UDP-N-acetylglucosamine 1-carboxyvinyltransferase: murA (JM642_03715).
* UDP-N-acetyl-3-(1-carboxyvinyl)-D-glucosamine => UDP-N-acetylmuramate. UDP-N-acetylmuramate + NAD+ <=> UDP-N-acetyl-3-(1-carboxyvinyl)-D-glucosamine + NADH + H+ (R03191, EC 1.3.1.98). Catalysed by UDP-N-acetylmuramate dehydrogenase: murB (JM642_00900).
* UDP-N-acetylmuramate => UDP-N-acetylmuramoyl-L-alanine. ATP + UDP-N-acetylmuramate + L-Alanine <=> ADP + Orthophosphate + UDP-N-acetylmuramoyl-L-alanine (R03193, EC 6.3.2.8). Catalysed by UDP-N-acetylmuramate--alanine ligase: murC (JM642_02355).
* UDP-N-acetylmuramoyl-L-alanyl-gamma-D-glutamyl-L-lysine + D-Alanyl-D-alanine => UDPMurNAc(oyl-L-Ala-D-gamma-Glu-L-Lys-D-Ala-D-Ala). ATP + UDP-N-acetylmuramoyl-L-alanyl-gamma-D-glutamyl-L-lysine + D-Alanyl-D-alanine <=> ADP + Orthophosphate + UDPMurNAc(oyl-L-Ala-D-gamma-Glu-L-Lys-D-Ala-D-Ala) (R04573, EC 6.3.2.10). Catalysed by UDP-N-acetylmuramoyl-tripeptide--D-alanyl-D-alanine ligase: murF (JM642_02330).
* UDPMurNAc(oyl-L-Ala-D-gamma-Glu-L-Lys-D-Ala-D-Ala) + di-trans,poly-cis-Undecaprenyl phosphate => MurAc(oyl-L-Ala-D-gamma-Glu-L-Lys-D-Ala-D-Ala)-diphospho-undecaprenol. UDPMurNAc(oyl-L-Ala-D-gamma-Glu-L-Lys-D-Ala-D-Ala) + di-trans,poly-cis-Undecaprenyl phosphate <=> UMP + MurAc(oyl-L-Ala-D-gamma-Glu-L-Lys-D-Ala-D-Ala)-diphospho-undecaprenol (R05629, EC 2.7.8.13). Catalysed by phospho-N-acetylmuramoyl-pentapeptide-transferase: mraY (JM642_02335).
* MurAc(oyl-L-Ala-D-gamma-Glu-L-Lys-D-Ala-D-Ala)-diphospho-undecaprenol => Undecaprenyl-diphospho-N-acetylmuramoyl-(N-acetylglucosamine)-L-alanyl-gamma-D-glutamyl-L-lysyl-D-alanyl-D-alanine. MurAc(oyl-L-Ala-D-gamma-Glu-L-Lys-D-Ala-D-Ala)-diphospho-undecaprenol + UDP-N-acetyl-alpha-D-glucosamine <=> Undecaprenyl-diphospho-N-acetylmuramoyl-(N-acetylglucosamine)-L-alanyl-gamma-D-glutamyl-L-lysyl-D-alanyl-D-alanine + UDP (R05662, EC 2.4.1.227). Catalysed by UDP-N-acetylglucosamine--N-acetylmuramyl-(pentapeptide) pyrophosphoryl-undecaprenol N-acetylglucosamine transferase: murG (JM642_02350).
* UDP-N-acetylmuramoyl-L-alanyl-D-glutamate => UDP-N-acetylmuramoyl-L-alanyl-gamma-D-glutamyl-meso-2,6-diaminopimelate. ATP + UDP-N-acetylmuramoyl-L-alanyl-D-glutamate + meso-2,6-Diaminoheptanedioate <=> ADP + Orthophosphate + UDP-N-acetylmuramoyl-L-alanyl-gamma-D-glutamyl-meso-2,6-diaminopimelate (R02788, EC 6.3.2.13). Catalysed by UDP-N-acetylmuramoyl-L-alanyl-D-glutamate--2,6-diaminopimelate ligase: murE (JM642_02325).
* UDP-N-acetylmuramoyl-L-alanyl-gamma-D-glutamyl-meso-2,6-diaminopimelate + D-Alanyl-D-alanine => UDP-N-acetylmuramoyl-L-alanyl-D-glutamyl-6-carboxy-L-lysyl-D-alanyl-D-alanine. ATP + UDP-N-acetylmuramoyl-L-alanyl-gamma-D-glutamyl-meso-2,6-diaminopimelate + D-Alanyl-D-alanine <=> ADP + Orthophosphate + UDP-N-acetylmuramoyl-L-alanyl-D-glutamyl-6-carboxy-L-lysyl-D-alanyl-D-alanine (R04617, EC 6.3.2.10). Catalysed by UDP-N-acetylmuramoyl-tripeptide--D-alanyl-D-alanine ligase: murF.
* UDP-N-acetylmuramoyl-L-alanyl-D-glutamyl-6-carboxy-L-lysyl-D-alanyl-D-alanine + di-trans,poly-cis-Undecaprenyl phosphate => Undecaprenyl-diphospho-N-acetylmuramoyl-L-alanyl-D-glutamyl-meso-2,6-diaminopimeloyl-D-alanyl-D-alanine. UDP-N-acetylmuramoyl-L-alanyl-D-glutamyl-6-carboxy-L-lysyl-D-alanyl-D-alanine + di-trans,poly-cis-Undecaprenyl phosphate <=> UMP + Undecaprenyl-diphospho-N-acetylmuramoyl-L-alanyl-D-glutamyl-meso-2,6-diaminopimeloyl-D-alanyl-D-alanine (R05630, EC 2.7.8.13). Catalysed by phospho-N-acetylmuramoyl-pentapeptide-transferase: mraY.
* Undecaprenyl-diphospho-N-acetylmuramoyl-L-alanyl-D-glutamyl-meso-2,6-diaminopimeloyl-D-alanyl-D-alanine => Undecaprenyl-diphospho-N-acetylmuramoyl-(N-acetylglucosamine)-L-alanyl-D-glutamyl-meso-2,6-diaminopimeloyl-D-alanyl-D-alanine. Undecaprenyl-diphospho-N-acetylmuramoyl-L-alanyl-D-glutamyl-meso-2,6-diaminopimeloyl-D-alanyl-D-alanine + UDP-N-acetyl-alpha-D-glucosamine <=> Undecaprenyl-diphospho-N-acetylmuramoyl-(N-acetylglucosamine)-L-alanyl-D-glutamyl-meso-2,6-diaminopimeloyl-D-alanyl-D-alanine + UDP (R05032, EC 2.4.1.227). Catalysed by UDP-N-acetylglucosamine--N-acetylmuramyl-(pentapeptide) pyrophosphoryl-undecaprenol N-acetylglucosamine transferase: murG.
* UDP-N-acetyl-3-(1-carboxyvinyl)-D-glucosamine => UDP-N-acetylmuramate. UDP-N-acetylmuramate + NADP+ <=> UDP-N-acetyl-3-(1-carboxyvinyl)-D-glucosamine + NADPH + H+ (R03192, EC 1.3.1.98). Catalysed by UDP-N-acetylmuramate dehydrogenase: murB.
* trans,trans-Farnesyl diphosphate => di-trans,poly-cis-Undecaprenyl diphosphate. trans,trans-Farnesyl diphosphate + 8 Isopentenyl diphosphate <=> di-trans,poly-cis-Undecaprenyl diphosphate + 8 Diphosphate (R06447, EC 2.5.1.31). Catalysed by undecaprenyl diphosphate synthase: uppS (JM642_13370).

Other genes on the map:
* ftsW (JM642_02345): peptidoglycan glycosyltransferase [K03588; EC 2.4.99.28]
* mtgA (JM642_04590): peptidoglycan glycosyltransferase [K03814; EC 2.4.99.28]
* mrcB (JM642_17520): penicillin-binding protein 1B [K05365; EC 2.4.99.28, 3.4.16.4]
* mrdA (JM642_15385): penicillin-binding protein 2 [K05515; EC 3.4.16.4]
* rodA (JM642_15390): peptidoglycan glycosyltransferase [K05837; EC 2.4.99.28]
